Transport in an organism or community that the file does not name (part 6 of 78)
Subsystem of HepG2_ecModel_batch (SysBioChalmers/EnzymeConstrained_humanModels), a genome-scale metabolic model of an organism or community that the file does not name. It holds 16366 reactions and 2061 genes.
The model file names no subsystems; reactions are grouped by the subsystem or pathway that their identifiers have in BiGG, VMH, KEGG or MetaCyc, so a group may be only a fragment of its pathway.

reaction | equation | compartment | EC | gene rule | PMID
HMR_1660No1: (No1) | choloyl-CoA [cytosol] + H2O [cytosol] + 1.59642e-07 prot_O14734 [extracellular] => cholate [cytosol] + CoA [cytosol] | several | - | - | -
HMR_1662No1: (No1) | choloyl-CoA [mitochondria] + H2O [mitochondria] + 1.59642e-07 prot_O14734 [extracellular] => cholate [mitochondria] + CoA [mitochondria] | several | - | - | -
HMR_1663No1: (No1) | choloyl-CoA [peroxisome] + H2O [peroxisome] + 1.59642e-07 prot_O14734 [extracellular] => cholate [peroxisome] + CoA [peroxisome] | several | - | - | -
HMR_6432No6: (No6) | 1.59642e-07 prot_O14734 [extracellular] + pmet_HMR_6432 [mitochondria] => 11-carboxy-alpha-tocotrienol [mitochondria] + AMP [mitochondria] + H2O2 [mitochondria] + NADH [mitochondria] + PPi [mitochondria] + propanoyl-CoA [mitochondria] | several | - | - | -
HMR_6433No6: (No6) | 1.59642e-07 prot_O14734 [extracellular] + pmet_HMR_6433 [mitochondria] => 9-carboxy-alpha-tocotrienol [mitochondria] + acetyl-CoA [mitochondria] + AMP [mitochondria] + H2O2 [mitochondria] + NADH [mitochondria] + PPi [mitochondria] | several | - | - | -
HMR_6435No6: (No6) | 1.59642e-07 prot_O14734 [extracellular] + pmet_HMR_6435 [mitochondria] => 5-carboxy-alpha-chromanol [mitochondria] + acetyl-CoA [mitochondria] + AMP [mitochondria] + H2O2 [mitochondria] + NADH [mitochondria] + PPi [mitochondria] | several | - | - | -
HMR_6436No6: (No6) | 1.59642e-07 prot_O14734 [extracellular] + pmet_HMR_6436 [mitochondria] => 3-carboxy-alpha-chromanol [mitochondria] + AMP [mitochondria] + H2O2 [mitochondria] + NADH [mitochondria] + PPi [mitochondria] + propanoyl-CoA [mitochondria] | several | - | - | -
HMR_6448No6: (No6) | 1.59642e-07 prot_O14734 [extracellular] + pmet_HMR_6448 [mitochondria] => 9-carboxy-gamma-tocotrienol [mitochondria] + acetyl-CoA [mitochondria] + AMP [mitochondria] + H2O2 [mitochondria] + NADH [mitochondria] + PPi [mitochondria] | several | - | - | -
HMR_6450No6: (No6) | 1.59642e-07 prot_O14734 [extracellular] + pmet_HMR_6450 [mitochondria] => 7-carboxy-gamma-tocotrienol [mitochondria] + AMP [mitochondria] + H2O2 [mitochondria] + NADH [mitochondria] + PPi [mitochondria] + propanoyl-CoA [mitochondria] | several | - | - | -
HMR_6451No6: (No6) | 1.59642e-07 prot_O14734 [extracellular] + pmet_HMR_6451 [mitochondria] => 5-carboxy-gamma-chromanol [mitochondria] + acetyl-CoA [mitochondria] + AMP [mitochondria] + H2O2 [mitochondria] + NADH [mitochondria] + PPi [mitochondria] | several | - | - | -
HMR_6453No6: (No6) | 1.59642e-07 prot_O14734 [extracellular] + pmet_HMR_6453 [mitochondria] => AMP [mitochondria] + gamma-carboxyethyl-hydroxychroman [mitochondria] + H2O2 [mitochondria] + NADH [mitochondria] + PPi [mitochondria] + propanoyl-CoA [mitochondria] | several | - | - | -
HMR_6471No6: (No6) | 1.59642e-07 prot_O14734 [extracellular] + pmet_HMR_6471 [mitochondria] => 9-carboxy-gamma-chromanol [mitochondria] + acetyl-CoA [mitochondria] + AMP [mitochondria] + H2O2 [mitochondria] + NADH [mitochondria] + PPi [mitochondria] | several | - | - | -
HMR_6472No6: (No6) | 1.59642e-07 prot_O14734 [extracellular] + pmet_HMR_6472 [mitochondria] => 7-carboxy-gamma-chromanol [mitochondria] + AMP [mitochondria] + H2O2 [mitochondria] + NADH [mitochondria] + PPi [mitochondria] + propanoyl-CoA [mitochondria] | several | - | - | -
HMR_6473No6: (No6) | 1.59642e-07 prot_O14734 [extracellular] + pmet_HMR_6473 [mitochondria] => 5-carboxy-gamma-chromanol [mitochondria] + acetyl-CoA [mitochondria] + AMP [mitochondria] + H2O2 [mitochondria] + NADH [mitochondria] + PPi [mitochondria] | several | - | - | -
HMR_6484No6: (No6) | 1.59642e-07 prot_O14734 [extracellular] + pmet_HMR_6484 [mitochondria] => 9-carboxy-alpha-chromanol [mitochondria] + acetyl-CoA [mitochondria] + AMP [mitochondria] + H2O2 [mitochondria] + NADH [mitochondria] + PPi [mitochondria] | several | - | - | -
HMR_6486No6: (No6) | 1.59642e-07 prot_O14734 [extracellular] + pmet_HMR_6486 [mitochondria] => 7-carboxy-alpha-chromanol [mitochondria] + AMP [mitochondria] + H2O2 [mitochondria] + NADH [mitochondria] + PPi [mitochondria] + propanoyl-CoA [mitochondria] | several | - | - | -
draw_prot_O14735 | 23.5387 prot_pool [peroxisome] => prot_O14735 [extracellular] | several | - | CDIPT [unknown_19] | -
HMR_0613No1: (No1) | CDP-diacylglycerol-LD-PI pool [endoplasmic reticulum] + inositol [endoplasmic reticulum] + 2.04248e-05 prot_O14735 [extracellular] => CMP [endoplasmic reticulum] + PI pool [endoplasmic reticulum] | several | - | - | -
draw_prot_O14757 | 54.4331 prot_pool [peroxisome] => prot_O14757 [extracellular] | several | - | CHEK1 [unknown_20] | -
HMR_9577No176: (No176) | pmet_HMR_9577 [cytosol] + 1.73611 prot_O14757 [extracellular] => ADP [cytosol] + phosphoprotein [cytosol] | several | - | - | -
draw_prot_O14772 | 66.5982 prot_pool [peroxisome] => prot_O14772 [extracellular] | several | - | FPGT [unknown_21] | -
HMR_4401No1: (No1) | GDP-L-fucose [cytosol] + PPi [cytosol] + 7.71605e-05 prot_O14772 [extracellular] => GTP [cytosol] + L-fucose-1-phosphate [cytosol] | several | - | - | -
HMR_4401_REVNo1: (reversible) (No1) | GTP [cytosol] + L-fucose-1-phosphate [cytosol] + 0.000111111 prot_O14772 [extracellular] => GDP-L-fucose [cytosol] + PPi [cytosol] | several | - | - | -
HMR_0893No1: (No1) | GDP-L-fucose [cytosol] + nLc8Cer [cytosol] + 3.46356e-05 prot_P51993 [extracellular] => G00084 [cytosol] + GDP [cytosol] | several | - | - | -
HMR_0894No1: (No1) | G00084 [cytosol] + GDP-L-fucose [cytosol] + 3.46356e-05 prot_P51993 [extracellular] => G00085 [cytosol] + GDP [cytosol] | several | - | - | -
HMR_0895No1: (No1) | G00085 [cytosol] + GDP-L-fucose [cytosol] + 3.46356e-05 prot_P51993 [extracellular] => G00086 [cytosol] + GDP [cytosol] | several | - | - | -
HMR_0899No1: (No1) | GDP-L-fucose [cytosol] + VI2Fuc-nLc6 [cytosol] + 3.46356e-05 prot_P51993 [extracellular] => G00081 [cytosol] + GDP [cytosol] | several | - | - | -
HMR_0900No1: (No1) | G00081 [cytosol] + GDP-L-fucose [cytosol] + 3.46356e-05 prot_P51993 [extracellular] => G00082 [cytosol] + GDP [cytosol] | several | - | - | -
HMR_0911No1: (No1) | GDP-L-fucose [cytosol] + nLc6Cer [cytosol] + 3.46356e-05 prot_P51993 [extracellular] => GDP [cytosol] + III3Fuc-nLc6Cer [cytosol] | several | - | - | -
HMR_0873_REVNo1: (reversible) (No1) | GDP-L-fucose [cytosol] + type I B glycolipid [cytosol] + 3.46356e-05 prot_P51993 [extracellular] => G00040 [cytosol] + GDP [cytosol] | several | - | - | -
HMR_0873No1: (No1) | G00040 [cytosol] + GDP [cytosol] + 3.46356e-05 prot_P51993 [extracellular] => GDP-L-fucose [cytosol] + type I B glycolipid [cytosol] | several | - | - | -
HMR_4402_REVNo1: (reversible) (No1) | ADP [cytosol] + L-fucose-1-phosphate [cytosol] + 0.000730994 prot_Q8N0W3 [extracellular] => 6-deoxy-L-galactose [cytosol] + ATP [cytosol] | several | - | - | -
HMR_4402No1: (No1) | 6-deoxy-L-galactose [cytosol] + ATP [cytosol] + 0.000730994 prot_Q8N0W3 [extracellular] => ADP [cytosol] + L-fucose-1-phosphate [cytosol] | several | - | - | -
draw_prot_O14802 | 155.64 prot_pool [peroxisome] => prot_O14802 [extracellular] | several | - | POLR3A | -
HMR_7161No25: (No25) | pmet_HMR_7161 [cytosol] + 9.27644e-07 prot_O14802 [extracellular] => PPi [cytosol] + RNA [cytosol] | several | - | - | -
draw_prot_O14832 | 38.5378 prot_pool [peroxisome] => prot_O14832 [extracellular] | several | - | PHYH | -
HMR_3484No1: (No1) | AKG [peroxisome] + O2 [peroxisome] + phytanoyl-CoA [peroxisome] + 9.8666 prot_O14832 [extracellular] => 2-hydroxyphytanoyl-CoA [peroxisome] + CO2 [peroxisome] + succinate [peroxisome] | several | - | - | -
HMR_3486No1: (No1) | 2-hydroxyphytanoyl-CoA [peroxisome] + 2.05761e-06 prot_Q9UJ83 [extracellular] => 2(S)-pristanal [peroxisome] + formyl-CoA [peroxisome] | several | - | - | -
HMR_3488No1: (No1) | 2(S)-pristanal [peroxisome] + H2O [peroxisome] + NAD+ [peroxisome] + 9.8666 prot_O14832 [extracellular] => (2R,6S,10S)-pristanate [peroxisome] + H+ [peroxisome] + NADH [peroxisome] | several | - | - | -
draw_prot_O14841 | 137.456 prot_pool [peroxisome] => prot_O14841 [extracellular] | several | - | OPLAH | -
HMR_3889No1: (No1) | 5-oxoproline [cytosol] + ATP [cytosol] + 2 H2O [cytosol] + 0.00237417 prot_O14841 [extracellular] => ADP [cytosol] + glutamate [cytosol] + Pi [cytosol] | several | - | - | -
draw_prot_O14880 | 16.5161 prot_pool [peroxisome] => prot_O14880 [extracellular] | several | - | MGST3 [unknown_22] | -
HMR_6815No7: (No7) | pmet_HMR_6815 [cytosol] + 2.89352e-08 prot_O14880 [extracellular] => dopaminochrome [cytosol] + GSH [cytosol] | several | - | - | -
HMR_6813No1: (No1) | dopaminochrome [cytosol] + 2 H+ [cytosol] + H2O [cytosol] + 1.32749e-08 prot_P30041 [extracellular] => dopamine-O-quinone [cytosol] + H2O2 [cytosol] | several | - | - | -
HMR_6808_REVNo1: (reversible) (No1) | dopamine-O-quinone [cytosol] + 2 H2O [cytosol] + 1.32749e-08 prot_P30041 [extracellular] => dopamine [cytosol] + H2O2 [cytosol] | several | - | - | -
HMR_6808No1: (No1) | dopamine [cytosol] + H2O2 [cytosol] + 2.90259e-07 prot_P30041 [extracellular] => dopamine-O-quinone [cytosol] + 2 H2O [cytosol] | several | - | - | -
HMR_6813_REVNo1: (reversible) (No1) | dopamine-O-quinone [cytosol] + H2O2 [cytosol] + 2.90259e-07 prot_P30041 [extracellular] => dopaminochrome [cytosol] + 2 H+ [cytosol] + H2O [cytosol] | several | - | - | -
HMR_1050No7: (No7) | 2.02758e-07 prot_O14880 [extracellular] + pmet_HMR_1050 [cytosol] => hepoxilin A3-c [cytosol] | several | - | - | -
HMR_1054No7: (No7) | 2.02758e-07 prot_O14880 [extracellular] + pmet_HMR_1054 [peroxisome] => hepoxilin A3-c [peroxisome] | several | - | - | -
HMR_1119No7: (No7) | 2.02758e-07 prot_O14880 [extracellular] + pmet_HMR_1119 [cytosol] => 12-oxo-c-LTB3 [cytosol] | several | - | - | -
HMR_1120No7: (No7) | 2.02758e-07 prot_O14880 [extracellular] + pmet_HMR_1120 [mitochondria] => 12-oxo-c-LTB3 [mitochondria] | several | - | - | -
HMR_1121No7: (No7) | 2.02758e-07 prot_O14880 [extracellular] + pmet_HMR_1121 [endoplasmic reticulum] => 12-oxo-c-LTB3 [endoplasmic reticulum] | several | - | - | -
HMR_1122No7: (No7) | 2.02758e-07 prot_O14880 [extracellular] + pmet_HMR_1122 [peroxisome] => 12-oxo-c-LTB3 [peroxisome] | several | - | - | -
HMR_2068No7: (No7) | 2.89352e-08 prot_O14880 [extracellular] + pmet_HMR_2068 [cytosol] => estrone-2,3-quinone [cytosol] + GSH [cytosol] | several | - | - | -
HMR_2069No7: (No7) | 2.89352e-08 prot_O14880 [extracellular] + pmet_HMR_2069 [mitochondria] => estrone-2,3-quinone [mitochondria] + GSH [mitochondria] | several | - | - | -
HMR_2070No7: (No7) | 2.89352e-08 prot_O14880 [extracellular] + pmet_HMR_2070 [endoplasmic reticulum] => estrone-2,3-quinone [endoplasmic reticulum] + GSH [endoplasmic reticulum] | several | - | - | -
HMR_1039No1: (No1) | 12(S)-HPETE [endoplasmic reticulum] + 2 GSH [endoplasmic reticulum] + 6.03865e-06 prot_P18054 [extracellular] => 12(S)-HETE [endoplasmic reticulum] + GSSG [endoplasmic reticulum] + H2O [endoplasmic reticulum] | several | - | - | -
HMR_2071No7: (No7) | 2.89352e-08 prot_O14880 [extracellular] + pmet_HMR_2071 [peroxisome] => estrone-2,3-quinone [peroxisome] + GSH [peroxisome] | several | - | - | -
HMR_2072No7: (No7) | 2.89352e-08 prot_O14880 [extracellular] + pmet_HMR_2072 [cytosol] => estrone-2,3-quinone [cytosol] + GSH [cytosol] | several | - | - | -
HMR_2073No7: (No7) | 2.89352e-08 prot_O14880 [extracellular] + pmet_HMR_2073 [mitochondria] => estrone-2,3-quinone [mitochondria] + GSH [mitochondria] | several | - | - | -
HMR_2074No7: (No7) | 2.89352e-08 prot_O14880 [extracellular] + pmet_HMR_2074 [endoplasmic reticulum] => estrone-2,3-quinone [endoplasmic reticulum] + GSH [endoplasmic reticulum] | several | - | - | -
HMR_2075No7: (No7) | 2.89352e-08 prot_O14880 [extracellular] + pmet_HMR_2075 [peroxisome] => estrone-2,3-quinone [peroxisome] + GSH [peroxisome] | several | - | - | -
HMR_2083No7: (No7) | 2.89352e-08 prot_O14880 [extracellular] + pmet_HMR_2083 [cytosol] => estrone-3,4-quinone [cytosol] + GSH [cytosol] | several | - | - | -
HMR_2084No7: (No7) | 2.89352e-08 prot_O14880 [extracellular] + pmet_HMR_2084 [mitochondria] => estrone-3,4-quinone [mitochondria] + GSH [mitochondria] | several | - | - | -
HMR_2085No7: (No7) | 2.89352e-08 prot_O14880 [extracellular] + pmet_HMR_2085 [endoplasmic reticulum] => estrone-3,4-quinone [endoplasmic reticulum] + GSH [endoplasmic reticulum] | several | - | - | -
HMR_2086No7: (No7) | 2.89352e-08 prot_O14880 [extracellular] + pmet_HMR_2086 [peroxisome] => estrone-3,4-quinone [peroxisome] + GSH [peroxisome] | several | - | - | -
HMR_2095No7: (No7) | 2.02758e-07 prot_O14880 [extracellular] + pmet_HMR_2095 [cytosol] => 4-hydroxy-17beta-estradiol-2-S-glutathione [cytosol] | several | - | - | -
HMR_2096No7: (No7) | 2.02758e-07 prot_O14880 [extracellular] + pmet_HMR_2096 [mitochondria] => 4-hydroxy-17beta-estradiol-2-S-glutathione [mitochondria] | several | - | - | -
HMR_2097No7: (No7) | 2.02758e-07 prot_O14880 [extracellular] + pmet_HMR_2097 [endoplasmic reticulum] => 4-hydroxy-17beta-estradiol-2-S-glutathione [endoplasmic reticulum] | several | - | - | -
HMR_2098No7: (No7) | 2.02758e-07 prot_O14880 [extracellular] + pmet_HMR_2098 [peroxisome] => 4-hydroxy-17beta-estradiol-2-S-glutathione [peroxisome] | several | - | - | -
HMR_2106No7: (No7) | 2.02758e-07 prot_O14880 [extracellular] + pmet_HMR_2106 [cytosol] => 2-hydroxy-17beta-estradiol-4-S-glutathione [cytosol] | several | - | - | -
HMR_2107No7: (No7) | 2.02758e-07 prot_O14880 [extracellular] + pmet_HMR_2107 [mitochondria] => 2-hydroxy-17beta-estradiol-4-S-glutathione [mitochondria] | several | - | - | -
HMR_2108No7: (No7) | 2.02758e-07 prot_O14880 [extracellular] + pmet_HMR_2108 [endoplasmic reticulum] => 2-hydroxy-17beta-estradiol-4-S-glutathione [endoplasmic reticulum] | several | - | - | -
HMR_2109No7: (No7) | 2.02758e-07 prot_O14880 [extracellular] + pmet_HMR_2109 [peroxisome] => 2-hydroxy-17beta-estradiol-4-S-glutathione [peroxisome] | several | - | - | -
HMR_2110No7: (No7) | 2.02758e-07 prot_O14880 [extracellular] + pmet_HMR_2110 [cytosol] => 2-hydroxy-17beta-estradiol-1-S-glutathione [cytosol] | several | - | - | -
HMR_2111No7: (No7) | 2.02758e-07 prot_O14880 [extracellular] + pmet_HMR_2111 [mitochondria] => 2-hydroxy-17beta-estradiol-1-S-glutathione [mitochondria] | several | - | - | -
HMR_2112No7: (No7) | 2.02758e-07 prot_O14880 [extracellular] + pmet_HMR_2112 [endoplasmic reticulum] => 2-hydroxy-17beta-estradiol-1-S-glutathione [endoplasmic reticulum] | several | - | - | -
HMR_2113No7: (No7) | 2.02758e-07 prot_O14880 [extracellular] + pmet_HMR_2113 [peroxisome] => 2-hydroxy-17beta-estradiol-1-S-glutathione [peroxisome] | several | - | - | -
HMR_1367No7: (No7) | 2.02758e-07 prot_O14880 [extracellular] + pmet_HMR_1367 [cytosol] => S-(PGJ2)-glutathione [cytosol] | several | - | - | -
HMR_1370No7: (No7) | 2.02758e-07 prot_O14880 [extracellular] + pmet_HMR_1370 [cytosol] => S-(PGA2)-glutathione [cytosol] | several | - | - | -
HMR_1379No7: (No7) | 2.02758e-07 prot_O14880 [extracellular] + pmet_HMR_1379 [cytosol] => S-(9-deoxy-delta9,12-PGD2)-glutathione [cytosol] | several | - | - | -
HMR_1382No1: (No1) | H+ [cytosol] + NADPH [cytosol] + S-(9-deoxy-delta9,12-PGD2)-glutathione [cytosol] + 0.0036075 prot_P42330 [extracellular] => NADP+ [cytosol] + S-(11-OH-9-deoxy-delta9,12-PGD2)-glutathione [cytosol] | several | - | - | -
HMR_1382_REVNo1: (reversible) (No1) | NADP+ [cytosol] + S-(11-OH-9-deoxy-delta9,12-PGD2)-glutathione [cytosol] + 1.10668e-06 prot_P42330 [extracellular] => H+ [cytosol] + NADPH [cytosol] + S-(9-deoxy-delta9,12-PGD2)-glutathione [cytosol] | several | - | - | -
HMR_1384No7: (No7) | 2.02758e-07 prot_O14880 [extracellular] + pmet_HMR_1384 [cytosol] => S-(9-deoxy-delta12-PGD2)-glutathione [cytosol] | several | - | - | -
HMR_1387No1: (No1) | H+ [cytosol] + NADPH [cytosol] + S-(9-deoxy-delta12-PGD2)-glutathione [cytosol] + 0.0036075 prot_P42330 [extracellular] => NADP+ [cytosol] + S-(11-hydroxy-9-deoxy-delta12-PGD2)-glutathione [cytosol] | several | - | - | -
HMR_1387_REVNo1: (reversible) (No1) | NADP+ [cytosol] + S-(11-hydroxy-9-deoxy-delta12-PGD2)-glutathione [cytosol] + 1.10668e-06 prot_P42330 [extracellular] => H+ [cytosol] + NADPH [cytosol] + S-(9-deoxy-delta12-PGD2)-glutathione [cytosol] | several | - | - | -
HMR_1398No7: (No7) | 2.02758e-07 prot_O14880 [extracellular] + pmet_HMR_1398 [cytosol] => S-(PGA1)-glutathione [cytosol] | several | - | - | -
HMR_6995No6: (No6) | 2.89352e-08 prot_O14880 [extracellular] + pmet_HMR_6995 [cytosol] => benzo[a]pyrene-4,5-oxide [cytosol] + GSH [cytosol] | several | - | - | -
HMR_6998No6: (No6) | 2.02758e-07 prot_O14880 [extracellular] + pmet_HMR_6998 [cytosol] => 7,8-dihydro-7-hydroxy-8-S-glutathionyl-benzo[a]pyrene [cytosol] + H2O [cytosol] | several | - | - | -
HMR_7003No6: (No6) | 2.02758e-07 prot_O14880 [extracellular] + pmet_HMR_7003 [cytosol] => (1R)-hydroxy-(2R)-glutathionyl-1,2-dihydronaphthalene [cytosol] | several | - | - | -
HMR_7013No6: (No6) | 2.02758e-07 prot_O14880 [extracellular] + pmet_HMR_7013 [cytosol] => (1S)-hydroxy-(2S)-glutathionyl-1,2-dihydronaphthalene [cytosol] | several | - | - | -
HMR_7022No6: (No6) | 2.02758e-07 prot_O14880 [extracellular] + pmet_HMR_7022 [cytosol] => aflatoxin B1-exo-8,9-epoxide-GSH [cytosol] | several | - | - | -
HMR_7029No6: (No6) | 2.02758e-07 prot_O14880 [extracellular] + pmet_HMR_7029 [cytosol] => hydrochloride [cytosol] + S-(1,2-dichlorovinyl)glutathione [cytosol] | several | - | - | -
HMR_7041No6: (No6) | 2.02758e-07 prot_O14880 [extracellular] + pmet_HMR_7041 [cytosol] => 3,4-dihydro-3-hydroxy-4-S-glutathionyl bromobenzene [cytosol] | several | - | - | -
HMR_7050No6: (No6) | 2.02758e-07 prot_O14880 [extracellular] + pmet_HMR_7050 [cytosol] => 2,3-dihydro-2-S-glutathionyl-3-hydroxy bromobenzene [cytosol] | several | - | - | -
HMR_7079No6: (No6) | 2.02758e-07 prot_O14880 [extracellular] + pmet_HMR_7079 [cytosol] => 1-nitro-5-hydroxy-6-glutathionyl-5,6-dihydronaphthalene [cytosol] | several | - | - | -
HMR_7080No6: (No6) | 2.02758e-07 prot_O14880 [extracellular] + pmet_HMR_7080 [cytosol] => 1-nitro-5-glutathionyl-6-hydroxy-5,6-dihydronaphthalene [cytosol] | several | - | - | -
HMR_7083No6: (No6) | 2.02758e-07 prot_O14880 [extracellular] + pmet_HMR_7083 [cytosol] => 1-nitro-7-hydroxy-8-glutathionyl-7,8-dihydronaphthalene [cytosol] | several | - | - | -
HMR_7084No6: (No6) | 2.02758e-07 prot_O14880 [extracellular] + pmet_HMR_7084 [cytosol] => 1-nitro-7-glutathionyl-8-hydroxy-7,8-dihydronaphthalene [cytosol] | several | - | - | -
HMR_7089No6: (No6) | 2.02758e-07 prot_O14880 [extracellular] + pmet_HMR_7089 [cytosol] => S-(2,2-dichloro-1-hydroxy)ethyl glutathione [cytosol] | several | - | - | -
HMR_7100No6: (No6) | 2.02758e-07 prot_O14880 [extracellular] + pmet_HMR_7100 [cytosol] => hydrobromic acid [cytosol] + S-(formylmethyl)glutathione [cytosol] | several | - | - | -
draw_prot_O14920 | 86.5632 prot_pool [peroxisome] => prot_O14920 [extracellular] | several | - | IKBKB | -
HMR_9577No68: (No68) | pmet_HMR_9577 [cytosol] + 2.80584e-05 prot_O14920 [extracellular] => ADP [cytosol] + phosphoprotein [cytosol] | several | - | - | -
draw_prot_O14936 | 105.122 prot_pool [peroxisome] => prot_O14936 [extracellular] | several | - | CASK | -
HMR_9577No172: (No172) | pmet_HMR_9577 [cytosol] + 1.73611 prot_O14936 [extracellular] => ADP [cytosol] + phosphoprotein [cytosol] | several | - | - | -
draw_prot_O14939 | 105.986 prot_pool [peroxisome] => prot_O14939 [extracellular] | several | - | PLD2 | -
HMR_0629No3: (No3) | pmet_HMR_0629 [cytosol] + 0.000298686 prot_O14939 [extracellular] => choline [cytosol] + phosphatidate-LD-PC pool [cytosol] | several | - | - | -
HMR_0642No3: (No3) | 0.000298686 prot_O14939 [extracellular] + pmet_HMR_0642 [cytosol] => ethanolamine [cytosol] + phosphatidate-LD-PE pool [cytosol] | several | - | - | -
HMR_0660No3: (No3) | 0.000298686 prot_O14939 [extracellular] + pmet_HMR_0660 [cytosol] => phosphatidate-LD-PS pool [cytosol] + serine [cytosol] | several | - | - | -
HMR_8523No3: (No3) | 0.000298686 prot_O14939 [extracellular] + pmet_HMR_8523 [Golgi apparatus] => choline [Golgi apparatus] + phosphatidate-LD-PC pool [Golgi apparatus] | several | - | - | -
HMR_8525No3: (No3) | 0.000298686 prot_O14939 [extracellular] + pmet_HMR_8525 [endoplasmic reticulum] => choline [endoplasmic reticulum] + phosphatidate-LD-PC pool [endoplasmic reticulum] | several | - | - | -
draw_prot_O14949 | 9.90623 prot_pool [peroxisome] => prot_O14949 [extracellular] | several | - | UQCRQ | -
HMR_6918No5: (No5) | pmet_HMR_6918 [mitochondria] + 1.98413e-06 prot_O14949 [extracellular] => 2 ferrocytochrome C [mitochondria] + 4 H+ [cytosol] + ubiquinone [mitochondria] | several | - | - | -
draw_prot_O14957 | 6.56958 prot_pool [peroxisome] => prot_O14957 [extracellular] | several | - | UQCR11 | -
HMR_6918No2: (No2) | pmet_HMR_6918 [mitochondria] + 1.98413e-06 prot_O14957 [extracellular] => 2 ferrocytochrome C [mitochondria] + 4 H+ [cytosol] + ubiquinone [mitochondria] | several | - | - | -
draw_prot_O14965 | 45.8089 prot_pool [peroxisome] => prot_O14965 [extracellular] | several | - | AURKA | -
HMR_9577No46: (No46) | pmet_HMR_9577 [cytosol] + 1.73611 prot_O14965 [extracellular] => ADP [cytosol] + phosphoprotein [cytosol] | several | - | - | -
draw_prot_O14975 | 70.3115 prot_pool [peroxisome] => prot_O14975 [extracellular] | several | - | SLC27A2 | -
HMR_0188No3: (No3) | pmet_HMR_0188 [cytosol] + 0.000231481 prot_O14975 [extracellular] => ATP [cytosol] + CoA [cytosol] + lauric acid [cytosol] | several | - | - | -
HMR_0192No3: (No3) | 0.000231481 prot_O14975 [extracellular] + pmet_HMR_0192 [cytosol] => ATP [cytosol] + CoA [cytosol] + tridecylic acid [cytosol] | several | - | - | -
HMR_0196No3: (No3) | 0.000231481 prot_O14975 [extracellular] + pmet_HMR_0196 [cytosol] => ATP [cytosol] + CoA [cytosol] + myristic acid [cytosol] | several | - | - | -
HMR_0200No3: (No3) | 0.00957854 prot_O14975 [extracellular] + pmet_HMR_0200 [cytosol] => (9E)-tetradecenoyl-CoA [cytosol] + AMP [cytosol] + PPi [cytosol] | several | - | - | -
HMR_0204No3: (No3) | 0.00957854 prot_O14975 [extracellular] + pmet_HMR_0204 [cytosol] => (7Z)-tetradecenoyl-CoA [cytosol] + AMP [cytosol] + PPi [cytosol] | several | - | - | -
HMR_0209No3: (No3) | 0.000231481 prot_O14975 [extracellular] + pmet_HMR_0209 [cytosol] => ATP [cytosol] + CoA [cytosol] + physeteric acid [cytosol] | several | - | - | -
HMR_0213No3: (No3) | 0.000231481 prot_O14975 [extracellular] + pmet_HMR_0213 [cytosol] => ATP [cytosol] + CoA [cytosol] + pentadecylic acid [cytosol] | several | - | - | -
HMR_0217No3: (No3) | 0.000231481 prot_O14975 [extracellular] + pmet_HMR_0217 [cytosol] => ATP [cytosol] + CoA [cytosol] + palmitate [cytosol] | several | - | - | -
HMR_0226No3: (No3) | 0.000231481 prot_O14975 [extracellular] + pmet_HMR_0226 [cytosol] => ATP [cytosol] + CoA [cytosol] + palmitolate [cytosol] | several | - | - | -
HMR_0233No3: (No3) | 0.000231481 prot_O14975 [extracellular] + pmet_HMR_0233 [cytosol] => 7-palmitoleic acid [cytosol] + ATP [cytosol] + CoA [cytosol] | several | - | - | -
HMR_0237No3: (No3) | 0.000231481 prot_O14975 [extracellular] + pmet_HMR_0237 [cytosol] => ATP [cytosol] + CoA [cytosol] + margaric acid [cytosol] | several | - | - | -
HMR_0241No3: (No3) | 0.00957854 prot_O14975 [extracellular] + pmet_HMR_0241 [cytosol] => (10Z)-heptadecenoyl-CoA [cytosol] + AMP [cytosol] + PPi [cytosol] | several | - | - | -
HMR_0245No3: (No3) | 0.000231481 prot_O14975 [extracellular] + pmet_HMR_0245 [cytosol] => 9-heptadecylenic acid [cytosol] + ATP [cytosol] + CoA [cytosol] | several | - | - | -
HMR_0249No4: (No4) | 0.000231481 prot_O14975 [extracellular] + pmet_HMR_0249 [cytosol] => ATP [cytosol] + CoA [cytosol] + stearate [cytosol] | several | - | - | -
HMR_0255No3: (No3) | 0.00957854 prot_O14975 [extracellular] + pmet_HMR_0255 [cytosol] => (13Z)-octadecenoyl-CoA [cytosol] + AMP [cytosol] + PPi [cytosol] | several | - | - | -
HMR_0259No3: (No3) | 0.000231481 prot_O14975 [extracellular] + pmet_HMR_0259 [cytosol] => ATP [cytosol] + cis-vaccenic acid [cytosol] + CoA [cytosol] | several | - | - | -
HMR_0263No3: (No3) | 0.00957854 prot_O14975 [extracellular] + pmet_HMR_0263 [cytosol] => AMP [cytosol] + oleoyl-CoA [cytosol] + PPi [cytosol] | several | - | - | -
HMR_0267No3: (No3) | 0.000231481 prot_O14975 [extracellular] + pmet_HMR_0267 [cytosol] => ATP [cytosol] + CoA [cytosol] + elaidate [cytosol] | several | - | - | -
HMR_0271No3: (No3) | 0.000231481 prot_O14975 [extracellular] + pmet_HMR_0271 [cytosol] => (7Z)-octadecenoic acid [cytosol] + ATP [cytosol] + CoA [cytosol] | several | - | - | -
HMR_0275No3: (No3) | 0.00957854 prot_O14975 [extracellular] + pmet_HMR_0275 [cytosol] => (6Z,9Z)-octadecadienoyl-CoA [cytosol] + AMP [cytosol] + PPi [cytosol] | several | - | - | -
HMR_0279No3: (No3) | 0.000231481 prot_O14975 [extracellular] + pmet_HMR_0279 [cytosol] => ATP [cytosol] + CoA [cytosol] + nonadecylic acid [cytosol] | several | - | - | -
HMR_0283No3: (No3) | 0.000231481 prot_O14975 [extracellular] + pmet_HMR_0283 [cytosol] => ATP [cytosol] + CoA [cytosol] + eicosanoate [cytosol] | several | - | - | -
HMR_0289No3: (No3) | 0.00957854 prot_O14975 [extracellular] + pmet_HMR_0289 [cytosol] => (13Z)-eicosenoyl-CoA [cytosol] + AMP [cytosol] + PPi [cytosol] | several | - | - | -
HMR_0293No3: (No3) | 0.000231481 prot_O14975 [extracellular] + pmet_HMR_0293 [cytosol] => ATP [cytosol] + cis-gondoic acid [cytosol] + CoA [cytosol] | several | - | - | -
HMR_0297No3: (No3) | 0.00957854 prot_O14975 [extracellular] + pmet_HMR_0297 [cytosol] => 9-eicosenoyl-CoA [cytosol] + AMP [cytosol] + PPi [cytosol] | several | - | - | -
HMR_0301No3: (No3) | 0.000231481 prot_O14975 [extracellular] + pmet_HMR_0301 [cytosol] => 8,11-eicosadienoic acid [cytosol] + ATP [cytosol] + CoA [cytosol] | several | - | - | -
HMR_0305No3: (No3) | 0.000231481 prot_O14975 [extracellular] + pmet_HMR_0305 [cytosol] => ATP [cytosol] + CoA [cytosol] + mead acid [cytosol] | several | - | - | -
HMR_0309No3: (No3) | 0.000231481 prot_O14975 [extracellular] + pmet_HMR_0309 [cytosol] => ATP [cytosol] + CoA [cytosol] + henicosanoic acid [cytosol] | several | - | - | -
HMR_0313No3: (No3) | 0.000231481 prot_O14975 [extracellular] + pmet_HMR_0313 [cytosol] => ATP [cytosol] + behenic acid [cytosol] + CoA [cytosol] | several | - | - | -
HMR_0319No3: (No3) | 0.000231481 prot_O14975 [extracellular] + pmet_HMR_0319 [cytosol] => ATP [cytosol] + cis-erucic acid [cytosol] + CoA [cytosol] | several | - | - | -
HMR_0323No3: (No3) | 0.000231481 prot_O14975 [extracellular] + pmet_HMR_0323 [cytosol] => ATP [cytosol] + cis-cetoleic acid [cytosol] + CoA [cytosol] | several | - | - | -
HMR_0327No3: (No3) | 0.000231481 prot_O14975 [extracellular] + pmet_HMR_0327 [cytosol] => ATP [cytosol] + CoA [cytosol] + tricosanoic acid [cytosol] | several | - | - | -
HMR_0331No3: (No3) | 0.000231481 prot_O14975 [extracellular] + pmet_HMR_0331 [cytosol] => ATP [cytosol] + CoA [cytosol] + lignocerate [cytosol] | several | - | - | -
HMR_0337No3: (No3) | 0.000231481 prot_O14975 [extracellular] + pmet_HMR_0337 [cytosol] => ATP [cytosol] + CoA [cytosol] + nervonic acid [cytosol] | several | - | - | -
HMR_0341No3: (No3) | 0.000231481 prot_O14975 [extracellular] + pmet_HMR_0341 [cytosol] => ATP [cytosol] + cerotic acid [cytosol] + CoA [cytosol] | several | - | - | -
HMR_0345No3: (No3) | 0.000231481 prot_O14975 [extracellular] + pmet_HMR_0345 [cytosol] => ATP [cytosol] + CoA [cytosol] + ximenic acid [cytosol] | several | - | - | -
HMR_0349No3: (No3) | 0.000231481 prot_O14975 [extracellular] + pmet_HMR_0349 [cytosol] => ATP [cytosol] + CoA [cytosol] + linolenate [cytosol] | several | - | - | -
HMR_0353No3: (No3) | 0.000231481 prot_O14975 [extracellular] + pmet_HMR_0353 [cytosol] => ATP [cytosol] + CoA [cytosol] + stearidonic acid [cytosol] | several | - | - | -
HMR_0357No3: (No3) | 0.000231481 prot_O14975 [extracellular] + pmet_HMR_0357 [cytosol] => ATP [cytosol] + CoA [cytosol] + omega-3-arachidonic acid [cytosol] | several | - | - | -
HMR_0361No3: (No3) | 0.000231481 prot_O14975 [extracellular] + pmet_HMR_0361 [cytosol] => ATP [cytosol] + CoA [cytosol] + EPA [cytosol] | several | - | - | -
HMR_2544No1: (No1) | EPA [cytosol] + O2 [cytosol] + 0.0347222 prot_P09917 [extracellular] => 5(S)-HpEPE [cytosol] | several | - | - | -
HMR_0365No3: (No3) | 0.000231481 prot_O14975 [extracellular] + pmet_HMR_0365 [cytosol] => ATP [cytosol] + CoA [cytosol] + DPA [cytosol] | several | - | - | -
HMR_0369No3: (No3) | 0.00957854 prot_O14975 [extracellular] + pmet_HMR_0369 [cytosol] => (9Z,12Z,15Z,18Z,21Z)-tetracosapentaenoyl-CoA [cytosol] + AMP [cytosol] + PPi [cytosol] | several | - | - | -
HMR_0373No3: (No3) | 0.00957854 prot_O14975 [extracellular] + pmet_HMR_0373 [cytosol] => (6Z,9Z,12Z,15Z,18Z,21Z)-tetracosahexaenoyl-CoA [cytosol] + AMP [cytosol] + PPi [cytosol] | several | - | - | -
HMR_0377No3: (No3) | 0.000231481 prot_O14975 [extracellular] + pmet_HMR_0377 [cytosol] => ATP [cytosol] + CoA [cytosol] + DHA [cytosol] | several | - | - | -
HMR_0381No3: (No3) | 0.00957854 prot_O14975 [extracellular] + pmet_HMR_0381 [cytosol] => (11Z,14Z,17Z)-eicosatrienoyl-CoA [cytosol] + AMP [cytosol] + PPi [cytosol] | several | - | - | -
HMR_0385No3: (No3) | 0.00957854 prot_O14975 [extracellular] + pmet_HMR_0385 [cytosol] => 13,16,19-docosatrienoyl-CoA [cytosol] + AMP [cytosol] + PPi [cytosol] | several | - | - | -
HMR_0389No3: (No3) | 0.00957854 prot_O14975 [extracellular] + pmet_HMR_0389 [cytosol] => 10,13,16,19-docosatetraenoyl-CoA [cytosol] + AMP [cytosol] + PPi [cytosol] | several | - | - | -
HMR_0393No3: (No3) | 0.00957854 prot_O14975 [extracellular] + pmet_HMR_0393 [cytosol] => 12,15,18,21-tetracosatetraenoyl-CoA [cytosol] + AMP [cytosol] + PPi [cytosol] | several | - | - | -
HMR_0397No3: (No3) | 0.000231481 prot_O14975 [extracellular] + pmet_HMR_0397 [cytosol] => ATP [cytosol] + CoA [cytosol] + linoleate [cytosol] | several | - | - | -
HMR_0401No3: (No3) | 0.000231481 prot_O14975 [extracellular] + pmet_HMR_0401 [cytosol] => ATP [cytosol] + CoA [cytosol] + gamma-linolenate [cytosol] | several | - | - | -
draw_prot_O14976 | 143.19 prot_pool [peroxisome] => prot_O14976 [extracellular] | several | - | GAK | -
HMR_9577No240: (No240) | pmet_HMR_9577 [cytosol] + 1.73611 prot_O14976 [extracellular] => ADP [cytosol] + phosphoprotein [cytosol] | several | - | - | -
draw_prot_O14983 | 110.251 prot_pool [peroxisome] => prot_O14983 [extracellular] | several | - | ATP2A1 [unknown_23] | -
HMR_6916No131: (No131) | pmet_HMR_6916 [mitochondria] + 1.86428e-06 prot_O14983 [extracellular] => ATP [mitochondria] + 4 H+ [mitochondria] + H2O [mitochondria] | several | - | - | -
draw_prot_O14986 | 61.0357 prot_pool [peroxisome] => prot_O14986 [extracellular] | several | - | PIP5K1B [unknown_24] | -
HMR_6551No1: (No1) | pmet_HMR_6551 [cytosol] + 0.000601055 prot_O14986 [extracellular] => ADP [cytosol] + phosphatidylinositol-4,5-bisphosphate [cytosol] | several | - | - | -
HMR_6579No1: (No1) | 0.000601055 prot_O14986 [extracellular] + pmet_HMR_6579 [cytosol] => 1-phosphatidyl-1D-myo-inositol-5-phosphate [cytosol] + ADP [cytosol] | several | - | - | -
HMR_6581No1: (No1) | 0.000601055 prot_O14986 [extracellular] + pmet_HMR_6581 [endoplasmic reticulum] => 1-phosphatidyl-1D-myo-inositol-5-phosphate [endoplasmic reticulum] + ADP [endoplasmic reticulum] | several | - | - | -
HMR_6585No1: (No1) | 1-phosphatidyl-1D-myo-inositol-5-phosphate [endoplasmic reticulum] + H2O [endoplasmic reticulum] + 1.07666e-06 prot_P60484 [extracellular] => PI pool [endoplasmic reticulum] + Pi [endoplasmic reticulum] | several | - | - | -
HMR_6592No1: (No1) | 0.000601055 prot_O14986 [extracellular] + pmet_HMR_6592 [cytosol] => ADP [cytosol] + phosphatidylinositol-3,4,5-trisphosphate [cytosol] | several | - | - | -
HMR_6595No1: (No1) | 0.000601055 prot_O14986 [extracellular] + pmet_HMR_6595 [cytosol] => ADP [cytosol] + phosphatidylinositol-3,4,5-trisphosphate [cytosol] | several | - | - | -
HMR_8813No1: (No1) | 0.000601055 prot_O14986 [extracellular] + pmet_HMR_8813 [cytosol] => 1-phosphatidyl-1D-myo-inositol-3,4-bisphosphate [cytosol] + ADP [cytosol] | several | - | - | -
HMR_8815No1: (No1) | 0.000601055 prot_O14986 [extracellular] + pmet_HMR_8815 [cytosol] => ADP [cytosol] + phosphatidylinositol-3,5-bisphosphate [cytosol] | several | - | - | -
draw_prot_O15021 | 284.376 prot_pool [peroxisome] => prot_O15021 [extracellular] | several | - | MAST4 | -
HMR_9577No25: (No25) | pmet_HMR_9577 [cytosol] + 1.73611 prot_O15021 [extracellular] => ADP [cytosol] + phosphoprotein [cytosol] | several | - | - | -
draw_prot_O15047 | 186.033 prot_pool [peroxisome] => prot_O15047 [extracellular] | several | - | SETD1A | -
HMR_6975No3: (No3) | pmet_HMR_6975 [cytosol] + 0.0455373 prot_O15047 [extracellular] => N6-methyl-L-lysine [cytosol] + SAH [cytosol] | several | - | - | -
HMR_6976No3: (No3) | 0.0455373 prot_O15047 [extracellular] + pmet_HMR_6976 [cytosol] => N6,N6-dimethyl-L-lysine [cytosol] + SAH [cytosol] | several | - | - | -
HMR_6977No3: (No3) | 0.0455373 prot_O15047 [extracellular] + pmet_HMR_6977 [cytosol] => N6,N6,N6-trimethyl-L-lysine [cytosol] + SAH [cytosol] | several | - | - | -
HMR_8025No3: (No3) | 0.0455373 prot_O15047 [extracellular] + pmet_HMR_8025 [nucleus] => histone-N6-methyl-L-lysine [nucleus] + SAH [nucleus] | several | - | - | -
HMR_8026No3: (No3) | 0.0455373 prot_O15047 [extracellular] + pmet_HMR_8026 [nucleus] => N6,N6-dimethyl-L-lysine [nucleus] + SAH [nucleus] | several | - | - | -
HMR_8027No3: (No3) | 0.0455373 prot_O15047 [extracellular] + pmet_HMR_8027 [nucleus] => N6,N6,N6-trimethyl-L-lysine [nucleus] + SAH [nucleus] | several | - | - | -
draw_prot_O15056 | 165.537 prot_pool [peroxisome] => prot_O15056 [extracellular] | several | - | SYNJ2 [unknown_25] | -
HMR_6552No1: (No1) | pmet_HMR_6552 [cytosol] + 0.000128156 prot_O15056 [extracellular] => 1-phosphatidyl-1D-myo-inositol-4-phosphate [cytosol] + Pi [cytosol] | several | - | - | -
draw_prot_O15066 | 85.1242 prot_pool [peroxisome] => prot_O15066 [extracellular] | several | - | KIF3B | -
draw_prot_O15067 | 144.733 prot_pool [peroxisome] => prot_O15067 [extracellular] | several | - | PFAS [unknown_26] | -
draw_prot_O15111 | 84.6389 prot_pool [peroxisome] => prot_O15111 [extracellular] | several | - | CHUK | -
HMR_9577No267: (No267) | pmet_HMR_9577 [cytosol] + 2.80584e-05 prot_O15111 [extracellular] => ADP [cytosol] + phosphoprotein [cytosol] | several | - | - | -
draw_prot_O15120 | 30.9141 prot_pool [peroxisome] => prot_O15120 [extracellular] | several | - | AGPAT2 [unknown_27] | -
HMR_0588No4: (No4) | pmet_HMR_0588 [cytosol] + 1.41723e-07 prot_O15120 [extracellular] => CoA [cytosol] + phosphatidate-LD-TAG pool [cytosol] | several | - | - | -
HMR_0580No4: (No4) | 1.41723e-07 prot_O15120 [extracellular] + pmet_HMR_0580 [mitochondria] => CoA [mitochondria] + phosphatidate-CL pool [mitochondria] | several | - | - | -
HMR_0589No4: (No4) | 1.41723e-07 prot_O15120 [extracellular] + pmet_HMR_0589 [cytosol] => CoA [cytosol] + phosphatidate-LD-PC pool [cytosol] | several | - | - | -
HMR_0590No4: (No4) | 1.41723e-07 prot_O15120 [extracellular] + pmet_HMR_0590 [cytosol] => CoA [cytosol] + phosphatidate-LD-PE pool [cytosol] | several | - | - | -
HMR_0591No4: (No4) | 1.41723e-07 prot_O15120 [extracellular] + pmet_HMR_0591 [cytosol] => CoA [cytosol] + phosphatidate-LD-PS pool [cytosol] | several | - | - | -
HMR_0592No4: (No4) | 1.41723e-07 prot_O15120 [extracellular] + pmet_HMR_0592 [cytosol] => CoA [cytosol] + phosphatidate-LD-PI pool [cytosol] | several | - | - | -
HMR_0593No4: (No4) | 1.41723e-07 prot_O15120 [extracellular] + pmet_HMR_0593 [cytosol] => CoA [cytosol] + phosphatidate-LD-SM pool [cytosol] | several | - | - | -
HMR_0594No4: (No4) | 1.41723e-07 prot_O15120 [extracellular] + pmet_HMR_0594 [cytosol] => CoA [cytosol] + phosphatidate-bile-PC pool [cytosol] | several | - | - | -
draw_prot_O15121 | 37.8657 prot_pool [peroxisome] => prot_O15121 [extracellular] | several | - | DEGS1 [unknown_28] | -
HMR_0754No1: (No1) | dihydroceramide pool [cytosol] + H+ [cytosol] + NADPH [cytosol] + O2 [cytosol] + 0.000793651 prot_O15121 [extracellular] => ceramide pool [cytosol] + 2 H2O [cytosol] + NADP+ [cytosol] | several | - | - | -
HMR_8219No1: (No1) | dihydroceramide pool [cytosol] + NADP+ [cytosol] + 0.000793651 prot_O15121 [extracellular] => ceramide pool [cytosol] + H+ [cytosol] + NADPH [cytosol] | several | - | - | -
HMR_8220No1: (No1) | dihydroceramide pool [cytosol] + FAD [cytosol] + 0.000793651 prot_O15121 [extracellular] => ceramide pool [cytosol] + FADH2 [cytosol] | several | - | - | -
draw_prot_O15160 | 39.2494 prot_pool [peroxisome] => prot_O15160 [extracellular] | several | - | POLR1C | -
HMR_7161No32: (No32) | pmet_HMR_7161 [cytosol] + 9.27644e-07 prot_O15160 [extracellular] => PPi [cytosol] + RNA [cytosol] | several | - | - | -
draw_prot_O15194 | 31.1284 prot_pool [peroxisome] => prot_O15194 [extracellular] | several | - | CTDSPL | -
HMR_9578No39: (No39) | pmet_HMR_9578 [cytosol] + 1.63399e-06 prot_O15194 [extracellular] => [protein] [cytosol] + Pi [cytosol] | several | - | - | -
draw_prot_O15217 | 25.7038 prot_pool [peroxisome] => prot_O15217 [extracellular] | several | - | GSTA4 [unknown_29] | -
HMR_6815No10: (No10) | pmet_HMR_6815 [cytosol] + 2.89352e-08 prot_O15217 [extracellular] => dopaminochrome [cytosol] + GSH [cytosol] | several | - | - | -
HMR_1050No10: (No10) | 2.02758e-07 prot_O15217 [extracellular] + pmet_HMR_1050 [cytosol] => hepoxilin A3-c [cytosol] | several | - | - | -
HMR_1054No10: (No10) | 2.02758e-07 prot_O15217 [extracellular] + pmet_HMR_1054 [peroxisome] => hepoxilin A3-c [peroxisome] | several | - | - | -
HMR_1119No10: (No10) | 2.02758e-07 prot_O15217 [extracellular] + pmet_HMR_1119 [cytosol] => 12-oxo-c-LTB3 [cytosol] | several | - | - | -
HMR_1120No10: (No10) | 2.02758e-07 prot_O15217 [extracellular] + pmet_HMR_1120 [mitochondria] => 12-oxo-c-LTB3 [mitochondria] | several | - | - | -